2702.194 (emmamglass/Gardnerella_Pangenome): Metabolism of xenobiotics by cytochrome P450
Organism: Gardnerella vaginalis
20 reactions and 2 genes.
The model file names no subsystems; reactions are grouped by the subsystem or pathway that their identifiers have in BiGG, VMH, KEGG or MetaCyc, so a group may be only a fragment of its pathway.
Identifiers like gvg:HMPREF0421_20841 are KEGG genes, often of other species, which seem to stand in for this genome's matching genes.

1. Trichloroethanol:NAD+ oxidoreductase, EC 1.1.1.1
   Chloral hydrate + NADH + H+ <=> Trichloroethanol + H2O + NAD  (cytosol)
   Genes: gvg:HMPREF0421_20841

2. glutathione-S-transferase, EC 2.5.1.18
   2,3-Epoxyaflatoxin B1 + GSH <=> Aflatoxin B1exo-8,9-epoxide-GSH  (cytosol)
   Genes: abs:AZOBR_p1130155

3. 1,1-Dichloroethylene-Epoxide:Glutathione S-(Chloroepoxyethyl)Transferase [2-(S-Glutathionyl)Acetyl-Chloride-Forming], EC 2.5.1.18
   2,2-Dichlorooxirane + GSH <=> 2-(S-Glutathionyl)acetyl chloride + H+ + Cl-  (cytosol)
   Genes: abs:AZOBR_p1130155

4. Trichloroethene:Glutathione S-(1,2-Dichlorovinyl)Transferase, EC 2.5.1.18
   TCE + GSH <=> DCVG + H+ + Cl-  (cytosol)
   Genes: abs:AZOBR_p1130155

5. 2-(S-Glutathionyl)Acetyl-Chloride:Glutathione 2-(S-Glutathionyl)Acetyltransferase, EC 2.5.1.18
   GSH + 2-(S-Glutathionyl)acetyl chloride <=> 2-(S-Glutathionyl)acetyl glutathione + H+ + Cl-  (cytosol)
   Genes: abs:AZOBR_p1130155

6. Chloroacetyl-Chloride:Glutathione S-Chloroacetyltransferase, EC 2.5.1.18
   Chloroacetyl chloride + GSH <=> S-(2-Chloroacetyl)glutathione + H+ + Cl-  (cytosol)
   Genes: abs:AZOBR_p1130155

7. 1-Nitro-5-Hydroxy-6-Glutathionyl-5,6-Dihydronaphthalene Glutathione-Lyase (Epoxide-Forming), EC 2.5.1.18
   1-Nitronaphthalene-5,6-oxide + GSH <=> 1-Nitro-5-hydroxy-6-glutathionyl-5,6-dihydronaphthalene  (cytosol)
   Genes: abs:AZOBR_p1130155

8. 1-Nitro-7-Hydroxy-8-Glutathionyl-7,8-Dihydronaphthalene Glutathione-Lyase (Epoxide-Forming), EC 2.5.1.18
   1-Nitronaphthalene-7,8-oxide + GSH <=> 1-Nitro-7-hydroxy-8-glutathionyl-7,8-dihydronaphthalene  (cytosol)
   Genes: abs:AZOBR_p1130155

9. 2,3-Dihydro-2-S-Glutathionyl-3-Hydroxy Bromobenzene Glutathione-Lyase (Epoxide-Forming), EC 2.5.1.18
   Bromobenzene-2,3-oxide + GSH <=> 2,3-Dihydro-2-S-glutathionyl-3-hydroxy bromobenzene  (cytosol)
   Genes: abs:AZOBR_p1130155

10. 7,8-dihydro-7-hydroxy-8-S-glutathionyl-benzo[a]pyrene hydrolase, EC 2.5.1.18
   Benzo[a]pyrene-cis-7,8-dihydrodiol + GSH <=> 7,8-Dihydro-7-hydroxy-8-S-glutathionyl-benzo[a]pyrene + H2O  (cytosol)
   Genes: abs:AZOBR_p1130155

11. (1S)-Hydroxy-(2S)-Glutathionyl-1,2-Dihydronaphthalene Glutathione-Lyase (Epoxide-Forming), EC 2.5.1.18
   (1S,2R)-Naphthalene epoxide + GSH <=> (1S)-Hydroxy-(2S)-glutathionyl-1,2-dihydronaphthalene  (cytosol)
   Genes: abs:AZOBR_p1130155

12. S-(2,2-Dichloro-1-Hydroxy)Ethyl-Glutathione 2,2-Dichloroacetaldehyde-Lyase (Glutathione-Forming), EC 2.5.1.18
   2,2-Dichloroacetaldehyde + GSH <=> S-(2,2-Dichloro-1-hydroxy)ethyl glutathione  (cytosol)
   Genes: abs:AZOBR_p1130155

13. 4,5-Dihydro-4-Hydroxy-5-S-Glutathionyl-Benzo[A]Pyrene Glutathione-Lyase (Epoxide-Forming), EC 2.5.1.18
   Benzo[a]pyrene-4,5-oxide + GSH <=> 4,5-Dihydro-4-hydroxy-5-S-glutathionyl-benzo[a]pyrene  (cytosol)
   Genes: abs:AZOBR_p1130155

14. 2-Bromoacetaldehyde:Glutathione S-(Formylmethyl)Transferase, EC 2.5.1.18
   2-Bromoacetaldehyde + GSH <=> HBr + S-(Formylmethyl)glutathione + H+  (cytosol)
   Genes: abs:AZOBR_p1130155

15. 1,2-Dibromoethane:Glutathione Ethylenetransferase, EC 2.5.1.18
   1,2-Dibromoethane + GSH <=> Glutathione episulfonium ion + H+ + 2 HBr  (cytosol)
   Genes: abs:AZOBR_p1130155

16. (1R)-Glutathionyl-(2R)-Hydroxy-1,2-Dihydronaphthalene Glutathione-Lyase (Epoxide-Forming), EC 2.5.1.18
   GSH + (1S,2R)-Naphthalene epoxide <=> (1R)-Glutathionyl-(2R)-hydroxy-1,2-dihydronaphthalene  (cytosol)
   Genes: abs:AZOBR_p1130155

17. 3,4-Dihydro-3-Hydroxy-4-S-Glutathionyl Bromobenzene Glutathione-Lyase (Epoxide-Forming), EC 2.5.1.18
   Bromobenzene-3,4-oxide + GSH <=> 3,4-Dihydro-3-hydroxy-4-S-glutathionyl bromobenzene  (cytosol)
   Genes: abs:AZOBR_p1130155

18. 1-Nitro-5-Glutathionyl-6-Hydroxy-5,6-Dihydronaphthalene Glutathione-Lyase (Epoxide-Forming), EC 2.5.1.18
   GSH + 1-Nitronaphthalene-5,6-oxide <=> 1-Nitro-5-glutathionyl-6-hydroxy-5,6-dihydronaphthalene  (cytosol)
   Genes: abs:AZOBR_p1130155

19. (1R)-Hydroxy-(2R)-Glutathionyl-1,2-Dihydronaphthalene Glutathione-Lyase (Epoxide-Forming), EC 2.5.1.18
   (1R,2S)-Naphthalene epoxide + GSH <=> (1R)-Hydroxy-(2R)-glutathionyl-1,2-dihydronaphthalene  (cytosol)
   Genes: abs:AZOBR_p1130155

20. 1-Nitro-7-Glutathionyl-8-Hydroxy-7,8-Dihydronaphthalene Glutathione-Lyase (Epoxide-Forming), EC 2.5.1.18
   GSH + 1-Nitronaphthalene-7,8-oxide <=> 1-Nitro-7-glutathionyl-8-hydroxy-7,8-dihydronaphthalene  (cytosol)
   Genes: abs:AZOBR_p1130155

Genes: gvg:HMPREF0421_20841, abs:AZOBR_p1130155